A KEGG organism pathway
Organism: Methylomonas paludis (Prokaryotes > Bacteria > other Gammaproteobacteria > Methylomonas)
Derived from the reference map by orthology, which does not show that the pathway is active here.

## Reaction sequence 1
1) D-Fructose 6-phosphate => D-Glucosamine 6-phosphate. L-Glutamine + D-Fructose 6-phosphate <=> L-Glutamate + D-Glucosamine 6-phosphate (R00768, EC 2.6.1.16). Catalysed by glutamine---fructose-6-phosphate transaminase (isomerizing): glmS (KEF85_16235).
2) D-Glucosamine 6-phosphate => alpha-D-Glucosamine 1-phosphate. alpha-D-Glucosamine 1-phosphate <=> D-Glucosamine 6-phosphate (R02060, EC 5.4.2.10). Catalysed by phosphoglucosamine mutase: glmM (KEF85_10600).
3) alpha-D-Glucosamine 1-phosphate => N-Acetyl-alpha-D-glucosamine 1-phosphate. Acetyl-CoA + alpha-D-Glucosamine 1-phosphate <=> CoA + N-Acetyl-alpha-D-glucosamine 1-phosphate (R05332, EC 2.3.1.157). Catalysed by bifunctional UDP-N-acetylglucosamine pyrophosphorylase / glucosamine-1-phosphate N-acetyltransferase: glmU (KEF85_16230).
4) N-Acetyl-alpha-D-glucosamine 1-phosphate => UDP-N-acetyl-alpha-D-glucosamine. UTP + N-Acetyl-alpha-D-glucosamine 1-phosphate <=> Diphosphate + UDP-N-acetyl-alpha-D-glucosamine (R00416, EC 2.7.7.23). Catalysed by bifunctional UDP-N-acetylglucosamine pyrophosphorylase / glucosamine-1-phosphate N-acetyltransferase: glmU.
5) UDP-N-acetyl-alpha-D-glucosamine => UDP-N-acetyl-3-(1-carboxyvinyl)-D-glucosamine. Phosphoenolpyruvate + UDP-N-acetyl-alpha-D-glucosamine <=> UDP-N-acetyl-3-(1-carboxyvinyl)-D-glucosamine + Orthophosphate (R00660, EC 2.5.1.7). Catalysed by UDP-N-acetylglucosamine 1-carboxyvinyltransferase: murA (KEF85_01330).
6) UDP-N-acetyl-3-(1-carboxyvinyl)-D-glucosamine => UDP-N-acetylmuramate. UDP-N-acetylmuramate + NAD+ <=> UDP-N-acetyl-3-(1-carboxyvinyl)-D-glucosamine + NADH + H+ (R03191, EC 1.3.1.98). Catalysed by UDP-N-acetylmuramate dehydrogenase: murB (KEF85_00615). Alternatively: UDP-N-acetylmuramate + NADP+ <=> UDP-N-acetyl-3-(1-carboxyvinyl)-D-glucosamine + NADPH + H+ (R03192, EC 1.3.1.98). Catalysed by UDP-N-acetylmuramate dehydrogenase: murB.

## Reaction sequence 2
1) Sedoheptulose 7-phosphate <=> D-glycero-beta-D-manno-Heptose 7-phosphate (R05645, EC 5.3.1.28). Catalysed by D-sedoheptulose 7-phosphate isomerase: KEF85_11820, KEF85_15985.
2) D-glycero-beta-D-manno-Heptose 7-phosphate => D-glycero-beta-D-manno-Heptose 1,7-bisphosphate. ATP + D-glycero-beta-D-manno-Heptose 7-phosphate <=> ADP + D-glycero-beta-D-manno-Heptose 1,7-bisphosphate (R05646, EC 2.7.1.167). Catalysed by D-beta-D-heptose 7-phosphate kinase / D-beta-D-heptose 1-phosphate adenosyltransferase: rfaE1 (KEF85_11825).
3) D-glycero-beta-D-manno-Heptose 1,7-bisphosphate => D-glycero-beta-D-manno-Heptose 1-phosphate. D-glycero-beta-D-manno-Heptose 1,7-bisphosphate + H2O <=> D-glycero-beta-D-manno-Heptose 1-phosphate + Orthophosphate (R05647, EC 3.1.3.82). Catalysed by D-glycero-D-manno-heptose 1,7-bisphosphate phosphatase: gmhB (KEF85_11930).
4) D-glycero-beta-D-manno-Heptose 1-phosphate => ADP-D-glycero-beta-D-manno-heptose. ATP + D-glycero-beta-D-manno-Heptose 1-phosphate <=> Diphosphate + ADP-D-glycero-beta-D-manno-heptose (R05644, EC 2.7.7.70). Catalysed by D-beta-D-heptose 7-phosphate kinase / D-beta-D-heptose 1-phosphate adenosyltransferase: rfaE1.
5) ADP-D-glycero-beta-D-manno-heptose <=> ADP-L-glycero-beta-D-manno-heptose (R05176, EC 5.1.3.20). Catalysed by ADP-L-glycero-D-manno-heptose 6-epimerase: rfaD (KEF85_11830).

## Reaction sequence 3
1) D-Ribulose 5-phosphate => D-Arabinose 5-phosphate. D-Arabinose 5-phosphate <=> D-Ribulose 5-phosphate (R01530, EC 5.3.1.13). Catalysed by arabinose-5-phosphate isomerase: KEF85_01355.
2) D-Arabinose 5-phosphate => 3-Deoxy-D-manno-octulosonate 8-phosphate. 3-Deoxy-D-manno-octulosonate 8-phosphate + Orthophosphate <=> Phosphoenolpyruvate + D-Arabinose 5-phosphate + H2O (R03254, EC 2.5.1.55). Catalysed by 2-dehydro-3-deoxyphosphooctonate aldolase (KDO 8-P synthase): kdsA (KEF85_01675).
3) 3-Deoxy-D-manno-octulosonate 8-phosphate => 3-Deoxy-D-manno-octulosonate. 3-Deoxy-D-manno-octulosonate 8-phosphate + H2O <=> 3-Deoxy-D-manno-octulosonate + Orthophosphate (R03350, EC 3.1.3.45). Catalysed by 3-deoxy-D-manno-octulosonate 8-phosphate phosphatase (KDO 8-P phosphatase): kdsC (KEF85_01360).
4) 3-Deoxy-D-manno-octulosonate => CMP-3-deoxy-D-manno-octulosonate. CTP + 3-Deoxy-D-manno-octulosonate <=> Diphosphate + CMP-3-deoxy-D-manno-octulosonate (R03351, EC 2.7.7.38). Catalysed by 3-deoxy-manno-octulosonate cytidylyltransferase (CMP-KDO synthetase): kdsB (KEF85_03185).

## Reaction sequence 4
1) D-Glucose 1-phosphate => dTDP-glucose. dTTP + D-Glucose 1-phosphate <=> Diphosphate + dTDP-glucose (R02328, EC 2.7.7.24). Catalysed by glucose-1-phosphate thymidylyltransferase: rfbA (KEF85_16140).
2) dTDP-glucose => dTDP-4-oxo-6-deoxy-D-glucose. dTDP-glucose <=> dTDP-4-oxo-6-deoxy-D-glucose + H2O (R06513, EC 4.2.1.46). Catalysed by dTDP-glucose 4,6-dehydratase: rfbB (KEF85_16130).
3) dTDP-4-oxo-6-deoxy-D-glucose <=> dTDP-4-dehydro-beta-L-rhamnose (R06514, EC 5.1.3.13). Catalysed by dTDP-4-dehydrorhamnose 3,5-epimerase: rfbC (KEF85_16145).
4) dTDP-4-dehydro-beta-L-rhamnose => dTDP-L-rhamnose. dTDP-L-rhamnose + NADP+ <=> dTDP-4-dehydro-beta-L-rhamnose + NADPH + H+ (R02777, EC 1.1.1.133). Catalysed by dTDP-4-dehydrorhamnose reductase: rfbD (KEF85_16135).

## Reaction sequence 5
1) 1,6-Anhydro-N-acetyl-beta-muramate => N-Acetylmuramic acid 6-phosphate. ATP + 1,6-Anhydro-N-acetyl-beta-muramate + H2O <=> ADP + N-Acetylmuramic acid 6-phosphate (R12755, EC 2.7.1.170). Catalysed by anhydro-N-acetylmuramic acid kinase: KEF85_02895.
2) N-Acetylmuramic acid 6-phosphate => N-Acetylmuramate. N-Acetylmuramic acid 6-phosphate + H2O <=> N-Acetylmuramate + Orthophosphate (R11785, EC 3.1.3.105). Catalysed by N-acetyl-D-muramate 6-phosphate phosphatase: KEF85_07470.
3) N-Acetylmuramate => N-Acetylmuramic acid alpha-1-phosphate. N-Acetylmuramate + ATP <=> N-Acetylmuramic acid alpha-1-phosphate + ADP (R11024, EC 2.7.1.221). Catalysed by N-acetylmuramate 1-kinase: KEF85_04395.
4) N-Acetylmuramic acid alpha-1-phosphate => UDP-N-acetylmuramate. N-Acetylmuramic acid alpha-1-phosphate + UTP <=> UDP-N-acetylmuramate + Diphosphate (R11025, EC 2.7.7.99). Catalysed by N-acetyl-alpha-D-muramate 1-phosphate uridylyltransferase: KEF85_04390.

## Reaction sequence 6
1) alpha-D-Glucose => alpha-D-Glucose 6-phosphate. ATP + alpha-D-Glucose <=> ADP + alpha-D-Glucose 6-phosphate (R01786, EC 2.7.1.2). Catalysed by glucokinase: glk (KEF85_10760).
2) alpha-D-Glucose 6-phosphate => D-Glucose 1-phosphate. D-Glucose 1-phosphate <=> alpha-D-Glucose 6-phosphate (R00959, EC 5.4.2.2). Catalysed by phosphoglucomutase: KEF85_16735.
3) D-Glucose 1-phosphate => UDP-glucose. UTP + D-Glucose 1-phosphate <=> Diphosphate + UDP-glucose (R00289, EC 2.7.7.9). Catalysed by UTP--glucose-1-phosphate uridylyltransferase: galU (KEF85_03160).

## Reaction sequence 7
1) D-Fructose 6-phosphate <=> D-Mannose 6-phosphate. D-Mannose 6-phosphate <=> D-Fructose 6-phosphate (R00772, EC 5.3.1.8). Catalysed by mannose-1-phosphate guanylyltransferase / mannose-6-phosphate isomerase: KEF85_09255.
2) D-Mannose 6-phosphate <=> D-Mannose 1-phosphate (R01818, EC 5.4.2.8). Catalysed by phosphomannomutase: KEF85_15425.
3) D-Mannose 1-phosphate => GDP-mannose. GTP + D-Mannose 1-phosphate <=> Diphosphate + GDP-mannose (R00885, EC 2.7.7.13). Catalysed by mannose-1-phosphate guanylyltransferase / mannose-6-phosphate isomerase: KEF85_09255.

## Reaction sequence 8
1) GDP-mannose => GDP-4-dehydro-6-deoxy-D-mannose. GDP-mannose <=> GDP-4-dehydro-6-deoxy-D-mannose + H2O (R00888, EC 4.2.1.47). Catalysed by GDPmannose 4,6-dehydratase: gmd (KEF85_00515), gmd (KEF85_11845).
2) GDP-4-dehydro-6-deoxy-D-mannose => GDP-L-fucose. GDP-L-fucose + NADP+ <=> GDP-4-dehydro-6-deoxy-D-mannose + NADPH + H+ (R05692, EC 1.1.1.271). Catalysed by GDP-L-fucose synthase: KEF85_00510.

## Reaction sequence 9
1) UDP-glucose => UDP-glucuronate. UDP-glucose + H2O + 2 NAD+ <=> UDP-glucuronate + 2 NADH + 2 H+ (R00286, EC 1.1.1.22). Catalysed by UDPglucose 6-dehydrogenase: KEF85_00940, KEF85_01630.
2) UDP-glucuronate <=> UDP-D-galacturonate (R01385, EC 5.1.3.6). Catalysed by UDP-glucuronate 4-epimerase: KEF85_11715.

## Reaction sequence 10
1) UDP-glucose <=> UDP-alpha-D-galactose (R00291, EC 5.1.3.2). Catalysed by UDP-glucose 4-epimerase: galE (KEF85_05035).
2) UDP-alpha-D-galactose <=> UDP-alpha-D-galactofuranose (R00505, EC 5.4.99.9). Catalysed by UDP-galactopyranose mutase: glf (KEF85_16390).

## Reaction sequence 11 (genes listed for only part of it)
1) Sedoheptulose 7-phosphate <=> D-glycero-alpha-D-manno-Heptose 7-phosphate (R09769, EC 5.3.1.28). Catalysed by D-sedoheptulose 7-phosphate isomerase: KEF85_11820, KEF85_15985.
2) D-glycero-alpha-D-manno-Heptose 7-phosphate => D-glycero-alpha-D-manno-Heptose 1,7-bisphosphate. Reaction R09770. No gene is listed for this step.
3) D-glycero-alpha-D-manno-Heptose 1,7-bisphosphate => D-glycero-alpha-D-manno-Heptose 1-phosphate. D-glycero-alpha-D-manno-Heptose 1,7-bisphosphate + H2O <=> D-glycero-alpha-D-manno-Heptose 1-phosphate + Orthophosphate (R09771, EC 3.1.3.83). Catalysed by D-glycero-D-manno-heptose 1,7-bisphosphate phosphatase: gmhB.
4) D-glycero-alpha-D-manno-Heptose 1-phosphate => GDP-D-glycero-alpha-D-manno-heptose. Reaction R09772. No gene is listed for this step.

## Further reactions
- D-Glucose 1-phosphate => ADP-glucose. ATP + D-Glucose 1-phosphate <=> Diphosphate + ADP-glucose (R00948, EC 2.7.7.27). Catalysed by glucose-1-phosphate adenylyltransferase: glgC (KEF85_13970).
- alpha-D-Glucose 6-phosphate <=> D-Fructose 6-phosphate (R13199, EC 5.3.1.9). Catalysed by glucose-6-phosphate isomerase: pgi (KEF85_08250), pgi (KEF85_15060).
- UDP-L-arabinose <=> UDP-L-arabinofuranose (R09009, EC 5.4.99.9). Catalysed by UDP-galactopyranose mutase: glf.
- N-Acetyl-D-glucosamine => N-Acetyl-alpha-D-glucosamine 1-phosphate. N-Acetyl-D-glucosamine + ATP <=> N-Acetyl-alpha-D-glucosamine 1-phosphate + ADP (R08968, EC 2.7.1.162, 2.7.1.-). Catalysed by N-acetylmuramate 1-kinase: KEF85_04395.
- D-Fructose => D-Fructose 6-phosphate. ATP + D-Fructose <=> ADP + D-Fructose 6-phosphate (R00760, EC 2.7.1.4). Catalysed by fructokinase: KEF85_09270.

Name of this pathway: Biosynthesis of nucleotide sugars - Methylomonas paludis
KEGG pathway mpad01250
Class: Pathway map

## Modules complete in this genome
- CMP-KDO biosynthesis, ribulose-5P => CMP-KDO (M00063)
- ADP-LDmanHep biosynthesis, sedoheptulose-7P => ADP-LDmanHep (M00064)
- UDP-Glc biosynthesis, Glc => UDP-Glc (M00549)
- dTDP-L-Rha biosynthesis, Glc-1P => dTDP-L-Rha (M00793)
- UDP-GlcNAc biosynthesis, prokaryotes, Fru-6P => UDP-GlcNAc (M00909)
- UDP-MurNAc biosynthesis, Fru-6P => UDP-MurNAc (M00995)
- GDP-L-Fuc biosynthesis, GDP-Man => GDP-L-Fuc (M01016)
- UDP-GlcA/GalA biosynthesis, UDP-Glc => UDP-GlcA => UDP-GalA (M00999)
- UDP-MurNAc biosynthesis, anhMurNAc => UDP-MurNAc (M00996)
- UDP-Galf biosynthesis, UDP-Glc => UDP-Galf (M01004)
- GDP-Man biosynthesis, Fru-6P => GDP-Man (M01000)
